One subsystem of 59561.26 (emmamglass/ProbioticsAndWomensHealth), a genome-scale metabolic model of Trueperella bernardiae: 6 reactions and 11 genes.
The model file names no subsystems; reactions are grouped by the subsystem or pathway that their identifiers have in BiGG, VMH, KEGG or MetaCyc, so a group may be only a fragment of its pathway.
Gene identifiers with a prefix, such as xyl:ET495_09035, appear to be sequence matches in KEGG and can belong to other species.

1. Dttp:Alpha-D-Glucose-1-Phosphate Thymidylyltransferase, EC 2.7.7.24
   Glucose-1-phosphate + TTP <-> dTDPglucose + PPi  (cytosol)
   Genes: xyl:ET495_09035 or tpy:CQ11_05035

2. Dtdp-Glucose 4,6-Dehydratase, EC 4.2.1.46
   dTDPglucose -> H2O + dTDP-4-oxo-6-deoxy-D-glucose  (cytosol)
   Genes: tpyo:X956_02555

3. dTDP-4-dehydro-6-deoxy-D-glucose 3,5-epimerase, EC 5.1.3.13
   dTDP-4-oxo-6-deoxy-D-glucose <-> dTDP-4-oxo-L-rhamnose  (cytosol)
   Genes: tpy:CQ11_02635

4. Dtdp-4-Dehydrorhamnose Reductase, EC 1.1.1.133
   dTDP-4-oxo-L-rhamnose + NADPH + H+ <-> dTDP-rhamnose + NADP  (cytosol)
   Genes: tpy:CQ11_05040

5. Hexokinase, EC 2.7.1.1, 2.7.1.2
   ATP + D-Glucose <-> ADP + H+ + D-glucose-6-phosphate  (cytosol)
   Genes: art:Arth_0580 or tpy:CQ11_10145 or tpy:CQ11_07055 or tpy:CQ11_08605 or myl:C3E77_01360

6. Myo-Inositol-1(Or 4)-Monophosphatase, EC 3.1.3.25
   Inositol 3-phosphate + H2O -> Phosphate + L-Inositol  (cytosol)
   Genes: tpyo:X956_02690

Subsystem: Streptomycin biosynthesis